Reactions with no subsystem in an organism or community that the file does not name
Subsystem of SRR9274942.asm1 (Gibbons-Lab/2021_microbiome_course_data), a genome-scale metabolic model of an organism or community that the file does not name. It holds 40 reactions and 24 genes.

1. Phosphoribosylaminoimidazole carboxylase (AIRCra)
   5-amino-1-(5-phospho-D-ribosyl)imidazole + ATP + CO2 + H2O -> 5-Carboxyamino-1-(5-phospho-D-ribosyl)imidazole + ADP + 2 H+ + Phosphate  (cytosol)
   Genes: k141_37_443

2. Phosphoribosylaminoimidazole carboxymutase (AIRCrb)
   5-Carboxyamino-1-(5-phospho-D-ribosyl)imidazole -> 5-amino-1-(5-phospho-D-ribosyl)imidazole-4-carboxylate  (cytosol)
   Genes: k141_37_444

3. Anthranilate synthase (NH3) (ANSN)
   Chorismate + Ammonia -> Anthranilate + H2O + Pyruvate  (cytosol)
   Genes: k141_31_46 and k141_37_91

4. Pyruvate acetaldehydetransferase (decarboxylating) (ACLSa_1)
   2 H+ + Pyruvate + Thiamine diphosphate -> 2-(alpha-Hydroxyethyl)thiamine diphosphate + CO2  (cytosol)
   Genes: k141_19_78 and k141_19_79

5. 2-aceto-2-hydroxybutanoate synthase (ACHBS2)
   2-(alpha-Hydroxyethyl)thiamine diphosphate + 2-Oxobutanoate -> (S)-2-Aceto-2-hydroxybutanoate + H+ + Thiamine diphosphate  (cytosol)
   Genes: k141_19_78 and k141_19_79

6. PDC
   2-(alpha-Hydroxyethyl)thiamine diphosphate <-> Acetaldehyde + Thiamine diphosphate  (cytosol)

7. Biomass reaction (Growth)
   0.000223 10-Formyltetrahydrofolate + 0.513689 L-Alanine + 0.000223 S-Adenosyl-L-methionine + 0.295792 L-Arginine + 0.241055 L-Asparagine + 0.241055 L-Aspartate + 54.1248 ATP + 0.005205 Calcium + 0.005205 Chloride + 0.000576 CoA + 0.0001 Co2+ + 0.133508 CTP + 0.000709 Copper + 0.09158 L-Cysteine + 0.026166 DATP + 0.027017 DCTP + 0.027017 DGTP + 0.026166 DTTP + 0.000223 FAD + 0.006715 Fe2+ + 0.007808 Iron (Fe3+) + 0.26316 L-Glutamine + 0.26316 L-Glutamate + 0.612638 Glycine + 0.215096 GTP + 48.6015 H2O + 0.094738 L-Histidine + 0.290529 L-Isoleucine + 0.195193 Potassium + 0.450531 L-Leucine + 0.343161 L-Lysine + 0.153686 L-Methionine + 0.008675 Magnesium + 0.000223 5,10-Methylenetetrahydrofolate + 0.000691 Manganese + 0.0001 Menaquinol 8 + 0.001831 NAD+ + 0.000447 NADP+ + 0.185265 L-Phenylalanine + 0.221055 L-Proline + 0.000223 Pyridoxal 5'-phosphate + 0.000223 Riboflavin C17H20N4O6 + 0.215792 L-Serine + 0.004338 Sulfate + 0.000223 5,6,7,8-Tetrahydrofolate + 0.000223 Thiamine diphosphate + 0.253687 L-Threonine + 0.056843 L-Tryptophan + 0.137896 L-Tyrosine + 0.1 Undecaprenyl-diphospho-N-acetylmuramoyl-(N-acetylglucosamine)-L-ala-D-glu-meso-2,6-diaminopimeloyl-D-ala-D-ala + 0.144104 UTP + 0.423162 L-Valine + 0.000341 Zinc -> 53.95 ADP + 53.95 H+ + 53.9457 Phosphate + 0.773903 Diphosphate  (cytosol)

8. Acetolactate synthase (ACLSb_1)
   2-(alpha-Hydroxyethyl)thiamine diphosphate + Pyruvate -> (S)-2-Acetolactate + H+ + Thiamine diphosphate  (cytosol)
   Genes: k141_19_78 and k141_19_79

9. L-asparaginase (ASNN_1)
   L-Asparagine + H2O -> L-Aspartate + H+ + Ammonia  (cytosol)
   Genes: k141_27_377

10. CTP synthase (NH3) (CTPS1_2)
   ATP + Ammonia + UTP -> ADP + CTP + H+ + Phosphate  (cytosol)
   Genes: k141_37_173

11. Cysteine lyase (nadph) (CYSLY3)
   L-Cysteine + H+ + NADPH -> L-Alanine + Hydrogen sulfide + NADP+  (cytosol)
   Genes: k141_37_169
   MetaNetX MNXR97005

12. 1 4 dihydroxy 2 naphthoate octaprenyltransferase (DHNAOT_1)
   1,4-Dihydroxy-2-naphthoate + NAD+ + All-trans-Octaprenyl diphosphate -> 2-Demethylmenaquinone 8 + CO2 + NADH + Diphosphate  (cytosol)

13. Diaminohydroxyphosphoribosylaminopyrimidine deaminase (DHPPDA_2)
   2 5 Diamino 6 hydroxy 4 5 phosphoribosylamino pyrimidine + H2O -> 5-Amino-6-(5'-phosphoribosylamino)uracil + Ammonia  (cytosol)
   Genes: k141_37_544

14. FGFT
   N2-Formyl-N1-(5-phospho-D-ribosyl)glycinamide + 2 H+ + 5,6,7,8-Tetrahydrofolate -> N1-(5-Phospho-D-ribosyl)glycinamide + H2O + 5,10-Methenyltetrahydrofolate  (cytosol)
   Genes: k141_37_433

15. Flavodoxin reductase (NADPH) (FLDR), EC 1.19.1.1
   Flavodoxin (oxidized) - obsolete + H+ + NADPH -> Flavodoxin (reduced) - obsolete + NADP+  (cytosol)
   KEGG R11485; MetaNetX MNXR99598

16. Glutamine synthetase (GLNS_1)
   ATP + L-Glutamate + Ammonia -> ADP + L-Glutamine + Phosphate  (cytosol)
   Genes: k141_27_39

17. Glutamyl tRNA synthetase (GLUTRS_2)
   ATP + L-Glutamate + TRNA (Glu) -> AMP + L-Glutamyl-tRNA(Glu) + Diphosphate  (cytosol)
   Genes: k141_19_124

18. Glycine oxidase (GOX)
   Glycine + H2O + O2 -> Glyoxylate + Hydrogen peroxide + H+ + Ammonia  (cytosol)
   Genes: k141_31_105

19. Carboxylic acid dissociation (H2CO3D2)
   H+ + Bicarbonate <-> Carbonic acid  (cytosol)
   Genes: none (spontaneous)
   MetaNetX MNXR138494

20. Histidinol dehydrogenase (HISTDa_1)
   L-Histidinol + NAD+ -> 2 H+ + L-Histidinal + NADH  (cytosol)
   Genes: k141_27_304

21. Histidinal dehydrogenase (HISTDb_1)
   H2O + L-Histidinal + NAD+ -> H+ + L-Histidine + NADH  (cytosol)
   Genes: k141_27_304

22. 2C-methyl-D-erythritol 2,4 cyclodiphosphate dehydratase (FRDX) (MECDPDH3_syn)
   2-C-methyl-D-erythritol 2,4-cyclodiphosphate + 2 Reduced ferredoxin + H+ -> 2 Oxidized ferredoxin + 1-hydroxy-2-methyl-2-(E)-butenyl 4-diphosphate + H2O  (cytosol)
   Genes: k141_27_360

23. Metb1 (rev) (METB2)
   O Acetyl L homoserine + L-Cysteine <-> Acetate + L-Cystathionine + H+  (cytosol)
   Genes: k141_37_453

24. Ferredoxin-Nitrite Reductase (NOR_syn_1)
   6 Reduced ferredoxin + 7 H+ + Nitrite -> 6 Oxidized ferredoxin + 2 H2O + Ammonia  (cytosol)

25. Phosphonate hydrogenase (periplasm) (PPTHpp)
   H2O + Phosphonate -> Hydrogen + Phosphate  (periplasm)
   Genes: k141_21_26
   Rhea 29451, 29452; MetaNetX MNXR103149

26. Prenyl transferase (PREN)
   Farnesyl diphosphate + 4 Isopentenyl diphosphate -> All-trans-Heptaprenyl diphosphate + 4 Diphosphate  (cytosol)
   Genes: k141_27_179

27. L-threonine deaminase (THRD_L_1)
   L-Threonine -> 2-Oxobutanoate + H+ + Ammonia  (cytosol)
   Genes: k141_30_53

28. Tryptophan synthase (TRPS3_1)
   C'-(3-Indolyl)-glycerol 3-phosphate -> Glyceraldehyde 3-phosphate + Indole  (cytosol)
   Genes: k141_37_89 and k141_37_90

29. Tryptophan synthase (TRPS2_1)
   Indole + L-Serine <-> H2O + L-Tryptophan  (cytosol)
   Genes: k141_37_89 and k141_37_90

30. Aromatic amino acid aminotransferase phenylalanine (araphe3)
   Indolepyruvate + L-Phenylalanine <-> Phenylpyruvate + L-Tryptophan  (cytosol)
   Genes: k141_19_54

31. Aromatic amino acid aminotransferase phenylalanine (araphe1)
   4-Methyl-2-oxopentanoate + L-Phenylalanine <-> L-Leucine + Phenylpyruvate  (cytosol)
   Genes: k141_19_54

32. Aromatic amino acid aminotransferase tryptophan (aratry1)
   4-Methyl-2-oxopentanoate + L-Tryptophan <-> Indolepyruvate + L-Leucine  (cytosol)
   Genes: k141_19_54

33. Aromatic amino acid aminotransferase tryptophan (aratry2)
   (S)-3-Methyl-2-oxopentanoate + L-Tryptophan <-> L-Isoleucine + Indolepyruvate  (cytosol)
   Genes: k141_19_54

34. Aromatic amino acid aminotransferase phenylalanine (araphe2)
   (S)-3-Methyl-2-oxopentanoate + L-Phenylalanine <-> L-Isoleucine + Phenylpyruvate  (cytosol)
   Genes: k141_19_54

35. Aromatic amino acid aminotransferase tyrosine (aratyr2)
   (S)-3-Methyl-2-oxopentanoate + L-Tyrosine <-> 3-(4-Hydroxyphenyl)pyruvate + L-Isoleucine  (cytosol)
   Genes: k141_19_54

36. Aromatic amino acid aminotransferase tyrosine (aratyr1)
   4-Methyl-2-oxopentanoate + L-Tyrosine <-> 3-(4-Hydroxyphenyl)pyruvate + L-Leucine  (cytosol)
   Genes: k141_19_54

37. Aromatic amino acid aminotransferase tyrosine (aratyr3)
   Phenylpyruvate + L-Tyrosine <-> 3-(4-Hydroxyphenyl)pyruvate + L-Phenylalanine  (cytosol)
   Genes: k141_19_54

38. Aromatic amino acid aminotransferase tyrosine (aratyr4)
   Indolepyruvate + L-Tyrosine <-> 3-(4-Hydroxyphenyl)pyruvate + L-Tryptophan  (cytosol)
   Genes: k141_19_54

39. L-phenylalanine oxidoreductase (decarboxylating) (PHEOR)
   O2 + L-Phenylalanine -> CO2 + H2O + 2 Phenylacetamide  (cytosol)

40. Amidase (AMID2_1)
   H2O + 2 Phenylacetamide -> H+ + Ammonia + Phenylacetic acid  (cytosol)
   Genes: k141_18_44